A KEGG organism pathway
Organism: Porphyrobacter sp. ULC335 (Prokaryotes > Bacteria > Alphaproteobacteria > Porphyrobacter)
Genes are placed on KEGG's reference pathway by orthology. The organism may not use every step.
Only part of this genome's gene assignments is listed here.

[Genes]
* KVF90_13210: NADP-dependent isocitrate dehydrogenase [K00031; EC 1.1.1.42]

Name of this pathway: Peroxisome - Porphyrobacter sp. ULC335
KEGG pathway poru04146
Class: Cellular Processes > Transport and catabolism

Peroxisomes are essential organelles that play a key role in redox signalling and lipid homeostasis. They contribute to many crucial metabolic processes such as fatty acid oxidation, biosynthesis of ether lipids and free radical detoxification. The biogenesis of peroxisomes starts with the early peroxins PEX3, PEX16 and PEX19 and proceeds via several steps. The import of membrane proteins into peroxisomes needs PEX19 for recognition, targeting and insertion via docking at PEX3. Matrix proteins in the cytosol are recognized by peroxisomal targeting signals (PTS) and transported to the docking complex at the peroxisomal membrane. Peroxisomes' deficiencies lead to severe and often fatal inherited peroxisomal disorders (PD). PDs are usually classified in two groups. The first group is disorders of peroxisome biogenesis which include Zellweger syndrome, and the second group is single peroxisomal enzyme deficiencies.
